AGORA2 Salmonella enterica subsp enterica serovar Newport str CVM 33953: Citric acid cycle
Organism: Salmonella enterica subsp enterica serovar Newport str CVM 33953
23 reactions and 40 genes.

1. aconitase (half-reaction A, Citrate hydro-lyase), EC 4.2.1.3
   Citrate ⇌ cis-Aconitate + H2O  (cytosol)
   Genes: SEEN953_RS45195 or (SEEN953_RS41825 and (SEEN953_RS41825 or WP_000099476.1))

2. aconitase (half-reaction B, Isocitrate hydro-lyase), EC 4.2.1.3
   cis-Aconitate + H2O ⇌ Isocitrate  (cytosol)
   Genes: SEEN953_RS45195 or (SEEN953_RS41825 and (WP_000099476.1 or SEEN953_RS41825))

3. isocitrate dehydrogenase NAD irreversible
   Isocitrate + NAD+ → 2-Oxoglutarate + CO2 + NADH  (cytosol)

4. 2-oxoglutarate dehydrogenase, EC 1.2.4.2
   2-Oxoglutarate + H+ + Thiamine diphosphate → 3-Carboxy-1-hydroxypropyl-ThPP + CO2  (cytosol)
   Genes: 789645.3.3757_12.peg or 789645.3.3758_11.peg or 789645.3.4437_13.peg

5. 3-Carboxy-1-hydroxypropyl-ThPP:lipoamide, EC 1.2.4.2
   3-Carboxy-1-hydroxypropyl-ThPP + lipoamide ⇌ S-Succinyldihydrolipoamide + Thiamine diphosphate  (cytosol)
   Genes: 789645.3.3757_12.peg or 789645.3.3758_11.peg or 789645.3.4437_13.peg

6. Isocitrate Dehydrogenase (NADP), EC 1.1.1.42
   Isocitrate + NADP+ → 2-Oxoglutarate + CO2 + NADPH  (cytosol)
   Genes: 789645.3.2706_7.peg

7. Isocitrate lyase, EC 4.1.3.1
   Isocitrate → glyoxylate + Succinate  (cytosol)
   Genes: 789645.3.4115_41.peg

8. succinate dehydrogenase
   FAD + Succinate → FADH2 + Fumarate  (cytosol)

9. fumarate reductase, EC 1.3.99.1
   Fumarate + Menaquinol 8 → Menaquinone 8 + Succinate  (cytosol)
   Genes: 789645.3.3945_22.peg or 789645.3.3947_24.peg or 789645.3.3948_26.peg

10. succinate dehydrogenase (irreversible) (menaquinone8)
   Menaquinone 8 + Succinate → Fumarate + Menaquinol 8  (cytosol)
   Genes: 789645.3.3761_33.peg or 789645.3.3762_29.peg

11. fumarate reductase, EC 1.3.99.1
   2-Demethylmenaquinol 8 + Fumarate → 2-Demethylmenaquinone 8 + Succinate  (cytosol)
   Genes: 789645.3.3945_22.peg or 789645.3.3947_24.peg or 789645.3.3948_26.peg

12. succinate dehydrogenase (irreversible), EC 1.3.5.2
   Ubiquinone-8 + Succinate → Fumarate + Ubiquinol-8  (cytosol)
   Genes: 789645.3.3761_33.peg or 789645.3.3762_29.peg

13. fumarate reductase, EC 1.3.99.1
   Fumarate + Ubiquinol-8 → Ubiquinone-8 + Succinate  (cytosol)

14. succinyl-CoA synthetase (ADP-forming), EC 6.2.1.5
   ATP + CoA + Succinate ⇌ ADP + phosphate + Succinyl-CoA  (cytosol)
   Genes: 789645.3.3755_20.peg or 789645.3.3756_21.peg

15. succinyl-CoA:enzyme N6-(dihydrolipoyl)lysine S-succinyltransferase, irreversible
   dihydrolipoamide + Succinyl-CoA → S-Succinyldihydrolipoamide + CoA  (cytosol)
   Genes: 789645.3.3757_12.peg or 789645.3.3758_11.peg or 789645.3.4437_13.peg

16. Fumarase, EC 4.2.1.2
   Fumarate + H2O ⇌ L-malate  (cytosol)
   Genes: 789645.3.3444_34.peg or 789645.3.3445_36.peg or 789645.3.3962_36.peg or 789645.3.3992_35.peg

17. Malate Dehydrogenase, EC 1.1.1.299, 1.1.1.37
   L-malate + NAD+ ⇌ H+ + NADH + Oxaloacetate  (cytosol)
   Genes: 789645.3.2382_38.peg or 789645.3.389_38.peg

18. ITP oxaloacetate carboxy lyase adding ITP phosphoenolpyruvate forming, irreversible
   ITP(3-) + Oxaloacetate → CO2 + IDP(3-) + Phosphoenolpyruvate  (cytosol)
   Genes: WP_006494236.1 or SEEN953_RS45900

19. Oxaloacetate synthase, reversible, EC 2.3.3.1, 2.3.3.3, 4.1.3.7
   Citrate + CoA + H+ ⇌ Acetyl-CoA + H2O + Oxaloacetate  (cytosol)
   Genes: 789645.3.3763.peg

20. phosphoenolpyruvate carboxykinase, EC 4.1.1.49
   ATP + Oxaloacetate → ADP + CO2 + Phosphoenolpyruvate  (cytosol)
   Genes: SEEN953_RS28345

21. malic enzyme (NAD), EC 1.1.1.38
   L-malate + NAD+ → CO2 + NADH + Pyruvate  (cytosol)
   Genes: SEEN953_RS41115 or WP_000450511.1

22. Citrate Lyase, EC 4.1.3.6
   Citrate → Acetate + Oxaloacetate  (cytosol)
   Genes: (SEEN953_RS32460 or SEEN953_RS45675) or (SEEN953_RS32455 or SEEN953_RS45670) or (SEEN953_RS45680 or SEEN953_RS32465)

23. succinate dehyrdogenase, EC 1.3.99.1
   FADH2 + Ubiquinone-8 ⇌ FAD + Ubiquinol-8  (cytosol)
   Genes: ((WP_000775561.1 or SEEN953_RS43025 or SEEN953_RS42115) and (SEEN953_RS42110 or SEEN953_RS43030)) or SEEN953_RS42125 or SEEN953_RS42120